Biosynthesis of cofactors - Flavobacterium sp. CLA17
KEGG pathway flav01240
Organism: Flavobacterium sp. CLA17 (Prokaryotes > Bacteria > Bacteroidota > Flavobacterium)
Derived from the reference map by orthology, which does not show that the pathway is active here.
Only part of this genome's gene assignments is listed here.
Class: Pathway map

Heme biosynthesis, plants and bacteria, glutamate => heme (module M00121, complete in this genome)
Step 1: L-Glutamate => L-Glutamyl-tRNA(Glu). Reaction R05578.
Step 2: L-Glutamyl-tRNA(Glu) => (S)-4-Amino-5-oxopentanoate. L-Glutamyl-tRNA(Glu) + NADPH + H+ <=> (S)-4-Amino-5-oxopentanoate + tRNA(Glu) + NADP+ (R04109, EC 1.2.1.70). Catalysed by glutamyl-tRNA reductase: hemA (HAV12_001265).
Step 3: (S)-4-Amino-5-oxopentanoate => 5-Aminolevulinate. 5-Aminolevulinate <=> (S)-4-Amino-5-oxopentanoate (R02272, EC 5.4.3.8). Catalysed by glutamate-1-semialdehyde 2,1-aminomutase: hemL (HAV12_019030).
Step 4: 5-Aminolevulinate => Porphobilinogen. 2 5-Aminolevulinate <=> Porphobilinogen + 2 H2O (R00036, EC 4.2.1.24). Catalysed by porphobilinogen synthase: hemB (HAV12_001230).
Step 5: Porphobilinogen => Hydroxymethylbilane. 4 Porphobilinogen + H2O <=> Hydroxymethylbilane + 4 Ammonia (R00084, EC 2.5.1.61). Catalysed by hydroxymethylbilane synthase: hemC (HAV12_001260).
Step 6: Hydroxymethylbilane => Uroporphyrinogen III. Hydroxymethylbilane <=> Uroporphyrinogen III + H2O (R03165, EC 4.2.1.75). Catalysed by uroporphyrinogen-III synthase: HAV12_001255.
Step 7: Uroporphyrinogen III => Coproporphyrinogen III. Uroporphyrinogen III <=> Coproporphyrinogen III + 4 CO2 (R03197, EC 4.1.1.37). Catalysed by uroporphyrinogen decarboxylase: hemE (HAV12_001250).
Step 8: Coproporphyrinogen III => Protoporphyrinogen IX. Coproporphyrinogen III + Oxygen <=> Protoporphyrinogen IX + 2 CO2 + 2 H2O (R03220, EC 1.3.3.3). Catalysed by coproporphyrinogen III oxidase: hemF (HAV12_001235). Alternatively: Coproporphyrinogen III + 2 S-Adenosyl-L-methionine <=> Protoporphyrinogen IX + 2 CO2 + 2 L-Methionine + 2 5'-Deoxyadenosine (R06895, EC 1.3.98.3). Catalysed by oxygen-independent coproporphyrinogen III oxidase: hemN (HAV12_016230).
Step 9: Protoporphyrinogen IX => Protoporphyrin. Protoporphyrinogen IX + 3 Acceptor <=> Protoporphyrin + 3 Reduced acceptor (R12605, EC 1.3.99.-). Catalysed by protoporphyrinogen IX oxidase: HAV12_001315.
Step 10: Protoporphyrin => Heme. Protoporphyrin + Fe2+ <=> Heme + 2 H+ (R00310, EC 4.98.1.1). Catalysed by protoporphyrin/coproporphyrin ferrochelatase: hemH (HAV12_001310).

Biotin biosynthesis, pimeloyl-ACP/CoA => biotin (module M00123, complete in this genome)
Step 1: Pimeloyl-[acyl-carrier protein] => 8-Amino-7-oxononanoate. Pimeloyl-[acyl-carrier protein] + L-Alanine <=> 8-Amino-7-oxononanoate + Acyl-carrier protein + CO2 (R10124, EC 2.3.1.47). Catalysed by 8-amino-7-oxononanoate synthase: HAV12_017945.
Step 2: New starting compound: Pimeloyl-CoA => 8-Amino-7-oxononanoate. Pimeloyl-CoA + L-Alanine <=> 8-Amino-7-oxononanoate + CoA + CO2 (R03210, EC 2.3.1.47). Catalysed by 8-amino-7-oxononanoate synthase: HAV12_017945.
Step 3: 8-Amino-7-oxononanoate => 7,8-Diaminononanoate. S-Adenosyl-L-methionine + 8-Amino-7-oxononanoate <=> S-Adenosyl-4-methylthio-2-oxobutanoate + 7,8-Diaminononanoate (R03231, EC 2.6.1.62). Catalysed by adenosylmethionine---8-amino-7-oxononanoate aminotransferase: bioA (HAV12_001790).
Step 4: 7,8-Diaminononanoate => Dethiobiotin. ATP + 7,8-Diaminononanoate + CO2 <=> ADP + Orthophosphate + Dethiobiotin (R03182, EC 6.3.3.3). Catalysed by dethiobiotin synthetase: bioD (HAV12_001785).
Step 5: Dethiobiotin => Biotin. Dethiobiotin + Sulfur donor + 2 S-Adenosyl-L-methionine + 2 e- + 2 H+ <=> Biotin + 2 L-Methionine + 2 5'-Deoxyadenosine (R01078, EC 2.8.1.6). Catalysed by biotin synthase: bioB (HAV12_001835).

Lipoic acid biosynthesis, plants and bacteria, octanoyl-ACP => dihydrolipoyl-E2/H (module M00881, complete in this genome)
Step 1: Octanoyl-[acp] => [Lipoyl-carrier protein E2]-N6-octanoyl-L-lysine. Octanoyl-[acp] + Lipoyl-carrier protein E2 <=> [Lipoyl-carrier protein E2]-N6-octanoyl-L-lysine + Acyl-carrier protein (R12427, EC 2.3.1.181). Catalysed by lipoyl(octanoyl) transferase: lipB (HAV12_018985).
Step 2: [Lipoyl-carrier protein E2]-N6-octanoyl-L-lysine => Enzyme N6-(dihydrolipoyl)lysine. [Lipoyl-carrier protein E2]-N6-octanoyl-L-lysine + [Fe-S] cluster scaffold protein carrying a [4Fe-4S]2+ cluster + 2 S-Adenosyl-L-methionine + 2 Reduced [2Fe-2S] ferredoxin + 8 H+ <=> Enzyme N6-(dihydrolipoyl)lysine + [Fe-S] cluster scaffold protein + 2 Hydrogen sulfide + 4 Fe2+ + 2 L-Methionine + 2 5'-Deoxyadenosine + 2 Oxidized [2Fe-2S] ferredoxin (R12423, EC 2.8.1.8). Catalysed by lipoyl synthase: lipA (HAV12_004765).
Step 3: From the substrate of step 1: Octanoyl-[acp] => [Glycine cleavage system H]-N6-octanoyl-L-lysine. Octanoyl-[acp] + Glycine cleavage system H <=> [Glycine cleavage system H]-N6-octanoyl-L-lysine + Acyl-carrier protein (R12428, EC 2.3.1.181). Catalysed by lipoyl(octanoyl) transferase: lipB.
Step 4: [Glycine cleavage system H]-N6-octanoyl-L-lysine => Dihydrolipoylprotein. [Glycine cleavage system H]-N6-octanoyl-L-lysine + [Fe-S] cluster scaffold protein carrying a [4Fe-4S]2+ cluster + 2 S-Adenosyl-L-methionine + 2 Reduced [2Fe-2S] ferredoxin + 8 H+ <=> Dihydrolipoylprotein + [Fe-S] cluster scaffold protein + 2 Hydrogen sulfide + 4 Fe2+ + 2 L-Methionine + 2 5'-Deoxyadenosine + 2 Oxidized [2Fe-2S] ferredoxin (R12424, EC 2.8.1.8). Catalysed by lipoyl synthase: lipA.

Menaquinone biosynthesis, chorismate (+ polyprenyl-PP) => menaquinol (module M00116, partly present)
Step 1: Chorismate <=> Isochorismate. Reaction R01717.
Step 2: Isochorismate => 2-Succinyl-5-enolpyruvyl-6-hydroxy-3-cyclohexene-1-carboxylate. Isochorismate + 2-Oxoglutarate <=> 2-Succinyl-5-enolpyruvyl-6-hydroxy-3-cyclohexene-1-carboxylate + CO2 (R08165, EC 2.2.1.9). Catalysed by 2-succinyl-5-enolpyruvyl-6-hydroxy-3-cyclohexene-1-carboxylate synthase: menD (HAV12_011745).
Step 3: 2-Succinyl-5-enolpyruvyl-6-hydroxy-3-cyclohexene-1-carboxylate => (1R,6R)-6-Hydroxy-2-succinylcyclohexa-2,4-diene-1-carboxylate. Reaction R08166.
Step 4: (1R,6R)-6-Hydroxy-2-succinylcyclohexa-2,4-diene-1-carboxylate => 2-Succinylbenzoate. Reaction R04031.
Step 5: 2-Succinylbenzoate => 2-Succinylbenzoyl-CoA. Reaction R04030.
Step 6: 2-Succinylbenzoyl-CoA => 1,4-Dihydroxy-2-naphthoyl-CoA. 2-Succinylbenzoyl-CoA <=> 1,4-Dihydroxy-2-naphthoyl-CoA + H2O (R07263, EC 4.1.3.36). Catalysed by naphthoate synthase: HAV12_011755.
Step 7: 1,4-Dihydroxy-2-naphthoyl-CoA => 1,4-Dihydroxy-2-naphthoate. 1,4-Dihydroxy-2-naphthoyl-CoA + H2O <=> 1,4-Dihydroxy-2-naphthoate + CoA (R07262, EC 3.1.2.28). Catalysed by 1,4-dihydroxy-2-naphthoyl-CoA hydrolase: HAV12_007270.
Step 8: 1,4-Dihydroxy-2-naphthoate + all-trans-Polyprenyl diphosphate => Demethylmenaquinol. all-trans-Polyprenyl diphosphate + 1,4-Dihydroxy-2-naphthoate <=> Demethylmenaquinol + Diphosphate + CO2 (R10757, EC 2.5.1.74). Catalysed by 1,4-dihydroxy-2-naphthoate polyprenyltransferase: menA (HAV12_011760).
Step 9: Demethylmenaquinol => Menaquinol. Demethylmenaquinol + S-Adenosyl-L-methionine <=> Menaquinol + S-Adenosyl-L-homocysteine (R09736, EC 2.1.1.163). Catalysed by demethylmenaquinone methyltransferase / 2-methoxy-6-polyprenyl-1,4-benzoquinol methylase: ubiE (HAV12_021605).

NAD biosynthesis, aspartate => quinolinate => NAD (module M00115, partly present)
Step 1: L-Aspartate => Iminoaspartate. Reaction R00481 or R07410 or R07407.
Step 2: Iminoaspartate => Quinolinate. Reaction R04292.
Step 3: Quinolinate => Nicotinate D-ribonucleotide. Nicotinate D-ribonucleotide + Diphosphate + CO2 <=> Quinolinate + 5-Phospho-alpha-D-ribose 1-diphosphate (R03348, EC 2.4.2.19). Catalysed by nicotinate-nucleotide pyrophosphorylase (carboxylating): nadC (HAV12_015585).
Step 4: Nicotinate D-ribonucleotide => Deamino-NAD+. ATP + Nicotinate D-ribonucleotide <=> Diphosphate + Deamino-NAD+ (R03005, EC 2.7.7.18). Catalysed by nicotinate-nucleotide adenylyltransferase: HAV12_002065.
Step 5: Deamino-NAD+ => NAD+. ATP + Deamino-NAD+ + Ammonia <=> AMP + Diphosphate + NAD+ (R00189, EC 6.3.1.5). Catalysed by NAD+ synthase: nadE (HAV12_019920).

Further reactions
- Uroporphyrinogen III => Precorrin 2. 2 S-Adenosyl-L-methionine + Uroporphyrinogen III <=> 2 S-Adenosyl-L-homocysteine + Precorrin 2 (R03194, EC 2.1.1.107). Catalysed by uroporphyrin-III C-methyltransferase: cobA (HAV12_007545), cobA (HAV12_021405).
- Malonyl-[acp] methyl ester => 3-Ketoglutaryl-[acp] methyl ester. Malonyl-[acp] methyl ester + Malonyl-[acyl-carrier protein] <=> 3-Ketoglutaryl-[acp] methyl ester + CO2 + Acyl-carrier protein (R10115, EC 2.3.1.179). Catalysed by 3-oxoacyl-[acyl-carrier-protein] synthase II: fabF (HAV12_000265).
- 3-Ketoglutaryl-[acp] methyl ester => 3-Hydroxyglutaryl-[acp] methyl ester. 3-Ketoglutaryl-[acp] methyl ester + NADPH + H+ <=> 3-Hydroxyglutaryl-[acp] methyl ester + NADP+ (R10116, EC 1.1.1.100). Catalysed by 3-oxoacyl-[acyl-carrier protein] reductase: fabG (HAV12_000485).
- Glutaryl-[acp] methyl ester => 3-Ketopimeloyl-[acp] methyl ester. Glutaryl-[acp] methyl ester + Malonyl-[acyl-carrier protein] <=> 3-Ketopimeloyl-[acp] methyl ester + CO2 + Acyl-carrier protein (R10119, EC 2.3.1.179). Catalysed by 3-oxoacyl-[acyl-carrier-protein] synthase II: fabF.
- 3-Ketopimeloyl-[acp] methyl ester => 3-Hydroxypimeloyl-[acp] methyl ester. 3-Ketopimeloyl-[acp] methyl ester + NADPH + H+ <=> 3-Hydroxypimeloyl-[acp] methyl ester + NADP+ (R10120, EC 1.1.1.100). Catalysed by 3-oxoacyl-[acyl-carrier protein] reductase: fabG.
- GTP => 2,5-Diamino-6-(5-phospho-D-ribosylamino)pyrimidin-4(3H)-one. GTP + 4 H2O <=> Formate + 2,5-Diamino-6-(5-phospho-D-ribosylamino)pyrimidin-4(3H)-one + 2 Orthophosphate (R00425, EC 3.5.4.25). Catalysed by 3,4-dihydroxy 2-butanone 4-phosphate synthase / GTP cyclohydrolase II: ribB (HAV12_018280).
- 2,5-Diamino-6-(5-phospho-D-ribosylamino)pyrimidin-4(3H)-one => 5-Amino-6-(5'-phosphoribosylamino)uracil. 2,5-Diamino-6-(5-phospho-D-ribosylamino)pyrimidin-4(3H)-one + H2O <=> 5-Amino-6-(5'-phosphoribosylamino)uracil + Ammonia (R03459, EC 3.5.4.26). Catalysed by diaminohydroxyphosphoribosylaminopyrimidine deaminase / 5-amino-6-(5-phosphoribosylamino)uracil reductase: ribD (HAV12_005775).
- 5-Amino-6-(5'-phosphoribosylamino)uracil => 5-Amino-6-(5'-phospho-D-ribitylamino)uracil. 5-Amino-6-(5'-phospho-D-ribitylamino)uracil + NADP+ <=> 5-Amino-6-(5'-phosphoribosylamino)uracil + NADPH + H+ (R03458, EC 1.1.1.193). Catalysed by diaminohydroxyphosphoribosylaminopyrimidine deaminase / 5-amino-6-(5-phosphoribosylamino)uracil reductase: ribD.
- D-Ribulose 5-phosphate => L-3,4-Dihydroxybutan-2-one 4-phosphate. D-Ribulose 5-phosphate <=> L-3,4-Dihydroxybutan-2-one 4-phosphate + Formate (R07281, EC 4.1.99.12). Catalysed by 3,4-dihydroxy 2-butanone 4-phosphate synthase / GTP cyclohydrolase II: ribB.
- L-Tyrosine => Iminoglycine. L-Tyrosine + S-Adenosyl-L-methionine + Reduced acceptor <=> Iminoglycine + 4-Cresol + 5'-Deoxyadenosine + L-Methionine + Acceptor (R10246, EC 4.1.99.19). Catalysed by 2-iminoacetate synthase: thiH (HAV12_020950).
- Aminoimidazole ribotide => 4-Amino-2-methyl-5-(phosphooxymethyl)pyrimidine. Aminoimidazole ribotide + S-Adenosyl-L-methionine <=> 4-Amino-2-methyl-5-(phosphooxymethyl)pyrimidine + 5'-Deoxyadenosine + L-Methionine + Formate + CO (R03472, EC 4.1.99.17). Catalysed by phosphomethylpyrimidine synthase: thiC (HAV12_020920).
- Thiamin monophosphate => Thiamin diphosphate. ATP + Thiamin monophosphate <=> ADP + Thiamin diphosphate (R00617, EC 2.7.4.16). Catalysed by thiamine-monophosphate kinase: thiL (HAV12_001885).
- 2-Methoxy-6-all-trans-polyprenyl-1,4-benzoquinol => 5-Methoxy-2-methyl-3-(all-trans-polyprenyl)benzene-1,4-diol. S-Adenosyl-L-methionine + 2-Methoxy-6-all-trans-polyprenyl-1,4-benzoquinol <=> S-Adenosyl-L-homocysteine + 5-Methoxy-2-methyl-3-(all-trans-polyprenyl)benzene-1,4-diol (R09737, EC 2.1.1.201). Catalysed by demethylmenaquinone methyltransferase / 2-methoxy-6-polyprenyl-1,4-benzoquinol methylase: ubiE.
- Adenosyl cobinamide => Adenosyl cobinamide phosphate. Adenosyl cobinamide + ATP <=> Adenosyl cobinamide phosphate + ADP (R05221, EC 2.7.1.156). Catalysed by adenosylcobinamide kinase / adenosylcobinamide-phosphate guanylyltransferase: cobU (HAV12_005330).
- Adenosyl cobinamide => Adenosyl cobinamide phosphate. Adenosyl cobinamide + GTP <=> Adenosyl cobinamide phosphate + GDP (R06558, EC 2.7.1.156). Catalysed by adenosylcobinamide kinase / adenosylcobinamide-phosphate guanylyltransferase: cobU.
- Adenosyl cobinamide phosphate => Adenosine-GDP-cobinamide. Adenosyl cobinamide phosphate + GTP <=> Adenosine-GDP-cobinamide + Diphosphate (R05222, EC 2.7.7.62). Catalysed by adenosylcobinamide kinase / adenosylcobinamide-phosphate guanylyltransferase: cobU.
- Dimethylbenzimidazole => N1-(5-Phospho-alpha-D-ribosyl)-5,6-dimethylbenzimidazole. Nicotinate D-ribonucleotide + Dimethylbenzimidazole <=> Nicotinate + N1-(5-Phospho-alpha-D-ribosyl)-5,6-dimethylbenzimidazole + H+ (R04148, EC 2.4.2.21). Catalysed by nicotinate-nucleotide--dimethylbenzimidazole phosphoribosyltransferase: cobT (HAV12_005325).
- N1-(5-Phospho-alpha-D-ribosyl)-5,6-dimethylbenzimidazole => alpha-Ribazole. N1-(5-Phospho-alpha-D-ribosyl)-5,6-dimethylbenzimidazole + H2O <=> alpha-Ribazole + Orthophosphate (R04594, EC 3.1.3.73). Catalysed by alpha-ribazole phosphatase: cobC (HAV12_005315).
- Coproporphyrin III => Fe-coproporphyrin III. Fe-coproporphyrin III + 2 H+ <=> Coproporphyrin III + Fe2+ (R11329, EC 4.99.1.9). Catalysed by protoporphyrin/coproporphyrin ferrochelatase: hemH.
- 3-Hydroxy-L-kynurenine => 3-Hydroxyanthranilate. 3-Hydroxy-L-kynurenine + H2O <=> 3-Hydroxyanthranilate + L-Alanine (R02668, EC 3.7.1.3). Catalysed by kynureninase: kynU (HAV12_003245).
- D-Fructose 6-phosphate => D-Mannose 6-phosphate. D-Mannose 6-phosphate <=> D-Fructose 6-phosphate (R00772, EC 5.3.1.8). Catalysed by mannose-6-phosphate isomerase: HAV12_004520.
- 7,8-Dihydroneopterin => 6-(Hydroxymethyl)-7,8-dihydropterin. 7,8-Dihydroneopterin <=> Glycolaldehyde + 6-(Hydroxymethyl)-7,8-dihydropterin (R03504, EC 4.1.2.25). Catalysed by 7,8-dihydroneopterin aldolase/epimerase/oxygenase: folB (HAV12_000975).
- 6-(Hydroxymethyl)-7,8-dihydropterin => Dihydropteroate. 6-(Hydroxymethyl)-7,8-dihydropterin + 4-Aminobenzoate <=> Dihydropteroate + H2O (R03066, EC 2.5.1.15). Catalysed by dihydropteroate synthase: folP (HAV12_015645).
- 6-Hydroxymethyl-7,8-dihydropterin diphosphate => Dihydropteroate. 6-Hydroxymethyl-7,8-dihydropterin diphosphate + 4-Aminobenzoate <=> Diphosphate + Dihydropteroate (R03067, EC 2.5.1.15). Catalysed by dihydropteroate synthase: folP.
- Dihydropteroate => Dihydrofolate. ATP + Dihydropteroate + L-Glutamate <=> ADP + Orthophosphate + Dihydrofolate (R02237, EC 6.3.2.12, 6.3.2.17). Catalysed by dihydrofolate synthase / folylpolyglutamate synthase: HAV12_003580.
- beta-D-Glucuronoside => D-Glucuronate. H2O + beta-D-Glucuronoside <=> D-Glucuronate + Alcohol (R01478, EC 3.2.1.31). Catalysed by beta-glucuronidase: HAV12_007715, HAV12_009380.
- 2-Oxo-3-hydroxy-4-phosphobutanoate <=> O-Phospho-4-hydroxy-L-threonine. O-Phospho-4-hydroxy-L-threonine + 2-Oxoglutarate <=> 2-Oxo-3-hydroxy-4-phosphobutanoate + L-Glutamate (R05085, EC 2.6.1.52). Catalysed by phosphoserine aminotransferase: serC (HAV12_016605).
- Pyridoxine phosphate => Pyridoxal phosphate. Pyridoxine phosphate + Oxygen <=> Hydrogen peroxide + Pyridoxal phosphate (R00278, EC 1.4.3.5). Catalysed by pyridoxamine 5'-phosphate oxidase: pdxH (HAV12_008220).
- 3-Methyl-2-oxobutanoic acid => 2-Dehydropantoate. 5,10-Methylenetetrahydrofolate + 3-Methyl-2-oxobutanoic acid + H2O <=> Tetrahydrofolate + 2-Dehydropantoate (R01226, EC 2.1.2.11). Catalysed by 3-methyl-2-oxobutanoate hydroxymethyltransferase: panB (HAV12_007320).
- Pantetheine 4'-phosphate => Dephospho-CoA. ATP + Pantetheine 4'-phosphate <=> Diphosphate + Dephospho-CoA (R03035, EC 2.7.7.3). Catalysed by pantetheine-phosphate adenylyltransferase: coaD (HAV12_015860).
- L-Glutamine => Carbamoyl phosphate. 2 ATP + L-Glutamine + HCO3- + H2O <=> 2 ADP + Orthophosphate + L-Glutamate + Carbamoyl phosphate (R00575, EC 6.3.5.5). Catalysed by carbamoyl-phosphate synthase large subunit: carB (HAV12_005260); carbamoyl-phosphate synthase small subunit: carA (HAV12_004050).
- Carbamoyl phosphate => N-Carbamoyl-L-aspartate. Carbamoyl phosphate + L-Aspartate <=> Orthophosphate + N-Carbamoyl-L-aspartate (R01397, EC 2.1.3.2). Catalysed by aspartate carbamoyltransferase catalytic subunit: HAV12_008205.
- Orotate + 5-Phospho-alpha-D-ribose 1-diphosphate => Orotidine 5'-phosphate. Orotidine 5'-phosphate + Diphosphate <=> Orotate + 5-Phospho-alpha-D-ribose 1-diphosphate (R01870, EC 2.4.2.10). Catalysed by orotate phosphoribosyltransferase: HAV12_015940.
- Orotidine 5'-phosphate => UMP. Orotidine 5'-phosphate <=> UMP + CO2 (R00965, EC 4.1.1.23). Catalysed by orotidine-5'-phosphate decarboxylase: pyrF (HAV12_017250).
- L-Valine <=> 3-Methyl-2-oxobutanoic acid. L-Valine + 2-Oxoglutarate <=> 3-Methyl-2-oxobutanoic acid + L-Glutamate (R01214, EC 2.6.1.42). Catalysed by branched-chain amino acid aminotransferase: HAV12_005065, HAV12_007060.
- GTP => (8S)-3',8-Cyclo-7,8-dihydroguanosine 5'-triphosphate. GTP + S-Adenosyl-L-methionine + Reduced acceptor <=> (8S)-3',8-Cyclo-7,8-dihydroguanosine 5'-triphosphate + 5'-Deoxyadenosine + L-Methionine + Acceptor (R09394, EC 4.1.99.22). Catalysed by GTP 3',8-cyclase: moaA (HAV12_007570).
- 3-Aminopropanal => beta-Alanine. 3-Aminopropanal + NAD+ + H2O <=> beta-Alanine + NADH + H+ (R00904, EC 1.2.1.3). Catalysed by aldehyde dehydrogenase (NAD+): HAV12_007305, HAV12_012925.
- 8-Amino-7-(carboxyamino)nonanoate => Dethiobiotin. 8-Amino-7-(carboxyamino)nonanoate + ATP <=> Dethiobiotin + ADP + Orthophosphate (R12934, EC 6.3.3.3). Catalysed by dethiobiotin synthetase: bioD.
- N6-(1,2-Dicarboxyethyl)-AMP => AMP. N6-(1,2-Dicarboxyethyl)-AMP <=> Fumarate + AMP (R01083, EC 4.3.2.2). Catalysed by adenylosuccinate lyase: purB (HAV12_005960).
- Heme => Heme O. Heme + H2O + trans,trans-Farnesyl diphosphate <=> Heme O + Diphosphate (R07411, EC 2.5.1.141). Catalysed by heme o synthase: cyoE (HAV12_020610).
- GTP => 7,8-Dihydroneopterin 3'-triphosphate. GTP + H2O <=> 7,8-Dihydroneopterin 3'-triphosphate + Formate (R00424, EC 3.5.4.16). Catalysed by GTP cyclohydrolase IA: folE (HAV12_012940), folE (HAV12_017455).
- Tetrahydrofolate <=> THF-L-glutamate. ATP + Tetrahydrofolate + L-Glutamate <=> ADP + Orthophosphate + THF-L-glutamate (R00942, EC 6.3.2.17). Catalysed by dihydrofolate synthase / folylpolyglutamate synthase: HAV12_003580.
- Enzyme N6-(dihydrolipoyl)lysine <=> Enzyme N6-(lipoyl)lysine. Enzyme N6-(dihydrolipoyl)lysine + NAD+ <=> Enzyme N6-(lipoyl)lysine + NADH + H+ (R07618, EC 1.8.1.4). Catalysed by dihydrolipoyl dehydrogenase: lpdA (HAV12_007435), lpdA (HAV12_018115).
- Nicotinate => Nicotinate D-ribonucleotide. Nicotinate D-ribonucleotide + Diphosphate + ADP + Orthophosphate <=> Nicotinate + 5-Phospho-alpha-D-ribose 1-diphosphate + ATP + H2O + H+ (R01724, EC 6.3.4.21). Catalysed by nicotinate phosphoribosyltransferase: pncB (HAV12_016550).
- 3-(4-Hydroxyphenyl)pyruvate => Homogentisate. 3-(4-Hydroxyphenyl)pyruvate + Oxygen <=> Homogentisate + CO2 (R02521, EC 1.13.11.27). Catalysed by 4-hydroxyphenylpyruvate dioxygenase: hppD (HAV12_002130).
- THF-polyglutamate <=> THF-polyglutamate. ATP + THF-polyglutamate(n) + L-Glutamate <=> ADP + Orthophosphate + THF-polyglutamate(n+1) (R04241, EC 6.3.2.17). Catalysed by dihydrofolate synthase / folylpolyglutamate synthase: HAV12_003580.

Modules complete in this genome
- Adenine ribonucleotide biosynthesis, IMP => ADP,ATP (M00049)
- Pantothenate biosynthesis, valine/L-aspartate => pantothenate (M00119)
- Coenzyme A biosynthesis, pantothenate => CoA (M00120)
- Heme biosynthesis, plants and bacteria, glutamate => heme (M00121)
- Biotin biosynthesis, pimeloyl-ACP/CoA => biotin (M00123)
- Lipoic acid biosynthesis, plants and bacteria, octanoyl-ACP => dihydrolipoyl-E2/H (M00881)
